Transport, extracellular in an organism or community that the file does not name
Subsystem of bin19.mdl (vicru93/Community-scale-metabolic-modelling-in-AD), a genome-scale metabolic model of an organism or community that the file does not name. It holds 11 reactions and 16 genes.
The model file names no subsystems; reactions are grouped by the subsystem or pathway that their identifiers have in BiGG, VMH, KEGG or MetaCyc, so a group may be only a fragment of its pathway.

1. calcium transport in/out via proton antiporter (rxn05514_c0), EC 2.A.19.-.-
   Ca2+ [cytosol] + H+ [extracellular space] <-> Ca2+ [extracellular space] + H+ [cytosol]
   Genes: bin19.fa_assembly.RAST.CDS.959_mRNA and bin19.fa_assembly.RAST.CDS.959 and bin19.fa_assembly.RAST.CDS.620 and bin19.fa_assembly.RAST.CDS.620_mRNA

2. potassium irreversible transport via proton symporter (rxn05595_c0), EC 2.A.37.-.-
   H+ [extracellular space] + K+ [extracellular space] <-> H+ [cytosol] + K+ [cytosol]
   Genes: (bin19.fa_assembly.RAST.CDS.648 and bin19.fa_assembly.RAST.CDS.234 and bin19.fa_assembly.RAST.CDS.760 and bin19.fa_assembly.RAST.CDS.648_mRNA and bin19.fa_assembly.RAST.CDS.234_mRNA and bin19.fa_assembly.RAST.CDS.760_mRNA) or (bin19.fa_assembly.RAST.CDS.1411 and bin19.fa_assembly.RAST.CDS.235 and bin19.fa_assembly.RAST.CDS.1411_mRNA and bin19.fa_assembly.RAST.CDS.235_mRNA)

3. Proton sodium antiport (rxn05209_c0)
   H+ [cytosol] + Na+ [extracellular space] <-> H+ [extracellular space] + Na+ [cytosol]
   Genes: bin19.fa_assembly.RAST.CDS.959_mRNA and bin19.fa_assembly.RAST.CDS.959 and bin19.fa_assembly.RAST.CDS.620 and bin19.fa_assembly.RAST.CDS.620_mRNA

4. Cob(1)alamin transport via ABC system (periplasm) (rxn08192_c0), EC 3.6.3.33
   H2O [cytosol] + ATP [cytosol] + Cbl [extracellular space] -> ADP [cytosol] + Phosphate [cytosol] + H+ [cytosol] + Cbl [cytosol]
   Genes: bin19.fa_assembly.RAST.CDS.546 and bin19.fa_assembly.RAST.CDS.460

5. pyruvate reversible transport via proton symport (rxn05469_c0)
   Pyruvate [extracellular space] + H+ [extracellular space] <-> Pyruvate [cytosol] + H+ [cytosol]

6. Methanol diffusion (rxn10570_c0)
   Methanol [extracellular space] <-> Methanol [cytosol]

7. ethanol transport via diffusion (extracellular to periplasm) (rxn08428_c0)
   Ethanol [cytosol] <-> Ethanol [extracellular space]

8. sulfite transport via diffusion (extracellular to periplasm) (rxn09260_c0)
   Sulfite [cytosol] <-> Sulfite [extracellular space]

9. Thiamine transporter (rxn09657_c0)
   H+ [extracellular space] + Thiamin [extracellular space] -> Thiamin [cytosol] + H+ [cytosol]

10. GABA-specific permease (rxn09702_c0)
   H+ [extracellular space] + 5-Aminolevulinate [extracellular space] -> H+ [cytosol] + 5-Aminolevulinate [cytosol]

11. NADP transporter (rxn13360_c0)
   NADP [extracellular space] -> NADP [cytosol]